KBase model GCF_000974425.1: Phenylalanine metabolism
Organism: Spirosoma radiotolerans
5 reactions and 10 genes.
The model file names no subsystems; reactions are grouped by the subsystem or pathway that their identifiers have in BiGG, VMH, KEGG or MetaCyc, so a group may be only a fragment of its pathway.

1. 2-phenylacetamide amidohydrolase (rxn01843_c0), EC 3.5.1.4
   H2O + H+ + 2-Phenylacetamide ⇌ NH3 + PACT  (cytosol)
   Genes: SD10_RS27625 and SD10_RS12055 and SD10_RS08825
   KEGG R02540

2. L-Phenylalanine,tetrahydrobiopterin:oxygen oxidoreductase (4-hydroxylating) (rxn01315_c0), EC 1.14.16.1
   O2 + L-Phenylalanine + Tetrahydrobiopterin → H2O + L-Tyrosine + Dihydrobiopterin  (cytosol)
   Genes: SD10_RS21705
   KEGG R01795

3. (S)-3-hydroxyacyl-CoA:NAD+ oxidoreductase (rxn04750_c0), EC 1.1.1.157, 1.1.1.35
   NAD + 4 H+ + (3S)-3-Hydroxyadipyl-CoA ⇌ NADH + 3-Oxoadipyl-CoA  (cytosol)
   Genes: SD10_RS03935 and SD10_RS01220 and SD10_RS23935
   KEGG R06941

4. L-Phenylalanine:2-oxoglutarate aminotransferase (rxn00493_c0), EC 2.6.1.1, 2.6.1.5, 2.6.1.57
   2-Oxoglutarate + L-Phenylalanine ⇌ L-Glutamate + Phenylpyruvate  (cytosol)
   Genes: SD10_RS03460 or SD10_RS13430
   KEGG R00694

5. Phenylpyruvate:oxygen oxidoreductase (hydroxylating,decarboxylating) (rxn00999_c0), EC 1.13.11.27
   O2 + Phenylpyruvate → CO2 + 2-Hydroxyphenylacetate  (cytosol)
   Genes: SD10_RS21700
   KEGG R01372

Genes: SD10_RS27625, SD10_RS12055, SD10_RS08825, SD10_RS21700, SD10_RS21705, SD10_RS03935, SD10_RS01220, SD10_RS23935, SD10_RS03460, SD10_RS13430